MJR8396C (wtscott31/megasphaera-mjr8396c-gem): Exchange and demand reactions
Organism: an organism or community that the file does not name
164 reactions.

Boundary reactions, extracellular space, both ways: Phosphate; D-Glucose; Mn2+; Zn2+; L-Lysine; L-Aspartate; Sulfate; L-Histidine; Co2+; fe3; H+; Na+; L-Methionine; BIOT; L-Cysteine; NH3; Acetate; Ca2+; Cu2+; Fe2+; Glycine; K+; L-Lactate; Cl-; Mg; H2O; CO2; Thiamin; Riboflavin; Nicotinamide; PAN.
Boundary reactions, extracellular space, leaves the system: L-Glutamate; Heme; L-Arginine; L-Glutamine; Ornithine; Glycerol-3-phosphate; Choline; Putrescine; L-Proline; L-Valine; L-Threonine; Maltose; L-Arabinose; Ni2+; Spermidine; H2S2O3; Ferrichrome; Uracil; XAN; Guanosine; L-Malate; L-Alanine; L-Leucine; L-Isoleucine; L-Tyrosine; L-Phenylalanine; L-Serine; Pyruvate; Glycolate; N-Acetyl-D-glucosamine; D-Alanine; L-Asparagine; Cd2+; Formate; D-Fructose; Fumarate; GABA; Galactose; GLUM; GLCN; D-Glucarate; Glycerol; L-Inositol; LACT; Amylotriose; D-Mannose; Melibiose; D-Mannitol; Molybdate; Nitrate; Puromycin; L-Rhamnose; Sorbitol; D-Serine; Succinate; Sucrose; L-Tryptophan; Xylose; Arsenite; D-Lactate; D-Galactonate; Hg2+; L-Idonate; Maltotetraose; S-Adenosyl-L-methionine; Pb; D-Arabinose; Maltoheptaose; TRHL; Maltodextrin; Benzoate; Xylitol; Taurine; Itaconate; Agmatine; CELB; Oxalate; Stachyose; Clavulanate; GTP; Deoxycholate; beta-Lactose; Lacto-N-biose; Folate; Maltotridecaose-e0; Maltooctaose-e0; Maltohexaose-e0; Maltoundecaose-e0; 6-deoxy-6-sulfo-D-glucopyranose; (S)-2,3-Dihydroxypropane-1-sulfonate-e0; O2; 5-Methylthio-D-ribose; Propionate; Urea; (R)-1,2-Propanediol; 1,2-Propanediol; Acetaldehyde; HCN; DMSO; Methyl sulfide; Ethanol; Formaldehyde; D-Glyceraldehyde; H2O2; H2S; H2; indol; Nitrous oxide; NO; Propanal; (CH3)3NO; MTTL; Methane; CO; Methanol; N2; hn; n-Butanol; Acetone; 1,3-Propanediol; Skatole; Butyrate; Inosine; D-Galacturonate; Neu5Ac; D-Ribose; NAD; Adenosine; Cytosine; Cytidine; Xanthosine.
Boundary reactions, cytosol, leaves the system: p-Cresol; Biomass.